One subsystem of Gut microbiome atlas model msp_0101, a genome-scale metabolic model of Bacteroides sp. CAG:875 & sp. 2789STDY5834845 (metagenomic species pangenome msp_0101): 5 reactions.
The model file names no subsystems; reactions are grouped by the subsystem or pathway that their identifiers have in BiGG, VMH, KEGG or MetaCyc, so a group may be only a fragment of its pathway.

reaction | equation | compartment | EC | gene rule | PMID
Chloroacetaldehyde:NAD+ oxidoreductase | H2O + NAD + 2-Chloroethanal -> NADH + 2 H+ + Chloroacetic acid | cytosol | 1.2.1.3 | - | -
trans-3-Chloro-2-propene-1-ol:NAD+ oxidoreductase | NAD + trans-3-Chloro-2-propene-1-ol <-> NADH + H+ + 3-Chloroallyl aldehyde | cytosol | 1.1.1.1 | - | -
rxn03552 | H2O + 3-Chloroallyl aldehyde -> 3 H+ + trans-3-Chloroacrylic acid | cytosol | 1.2.1.3 | - | -
cis-3-Chloro-2-propene-1-ol:NAD+ oxidoreductase | NAD + cis-3-Chloro-2-propene-1-ol <-> NADH + H+ + cis-3-Chloroallyl aldehyde | cytosol | 1.1.1.1 | - | -
rxn06890 | H2O + cis-3-Chloroallyl aldehyde -> 3 H+ + cis-3-Chloroacrylic acid | cytosol | 1.2.1.3 | - | -

Subsystem: Chloroalkane and chloroalkene degradation